Sulfur cycle - Pseudomonas putida NBRC 14164
KEGG pathway ppun01320
Organism: Pseudomonas putida NBRC 14164 (Prokaryotes > Bacteria > other Gammaproteobacteria > Pseudomonas)
The steps and any description are KEGG's general ones. This genome's genes are matched to them by orthology.
Class: Pathway map

[Assimilatory sulfate reduction, sulfate => H2S (module M00176, complete in this genome)]
1) Sulfate => Adenylyl sulfate. ATP + Sulfate <=> Diphosphate + Adenylyl sulfate (R00529, EC 2.7.7.4). Catalysed by bifunctional enzyme CysN/CysC: cysNC (PP4_08160); sulfate adenylyltransferase subunit 2: cysD (PP4_08150).
2) Adenylyl sulfate => 3'-Phosphoadenylyl sulfate. ATP + Adenylyl sulfate <=> ADP + 3'-Phosphoadenylyl sulfate (R00509, EC 2.7.1.25). Catalysed by bifunctional enzyme CysN/CysC: cysNC.
3) 3'-Phosphoadenylyl sulfate => Sulfite. Thioredoxin + 3'-Phosphoadenylyl sulfate <=> Thioredoxin disulfide + Sulfite + Adenosine 3',5'-bisphosphate (R02021, EC 1.8.4.8). Catalysed by phosphoadenosine phosphosulfate reductase: cysH (PP4_34910).
4) Sulfite => Hydrogen sulfide. Hydrogen sulfide + 3 NADP+ + 3 H2O <=> Sulfite + 3 NADPH + 3 H+ (R00858, EC 1.8.1.2). Catalysed by sulfite reductase (NADPH) flavoprotein alpha-component: PP4_40670, PP4_44140; sulfite reductase (NADPH) hemoprotein beta-component: cysI (PP4_34430).

[Further reactions]
  Thiosulfate => Tetrathionate. 2 Thiosulfate + 2 Ferricytochrome c <=> Tetrathionate + 2 Ferrocytochrome c (R00029, EC 1.8.2.2). Catalysed by thiosulfate dehydrogenase: PP4_18600.
  Thiosulfate => Sulfate. Thiosulfate + 5 H2O + 8 Ferricytochrome c <=> 2 Sulfate + 8 Ferrocytochrome c + 10 H+ (R10151). Catalysed by sulfur-oxidizing protein SoxY: PP4_31610.
  Hydrogen sulfide => L-Cysteine. O-Acetyl-L-serine + Hydrogen sulfide <=> L-Cysteine + Acetate (R00897, EC 2.5.1.47). Catalysed by cysteine synthase: cysK (PP4_12340).

[Modules complete in this genome]
  Cysteine biosynthesis, serine => cysteine (M00021)
  Assimilatory sulfate reduction, sulfate => H2S (M00176)
